Drug metabolism - other enzymes in an organism or community that the file does not name
Subsystem of KEGGModel (opencobra/cobratoolbox), a genome-scale metabolic model of an organism or community that the file does not name. It holds 39 reactions.
The model file names no subsystems; reactions are grouped by the subsystem or pathway that their identifiers have in BiGG, VMH, KEGG or MetaCyc, so a group may be only a fragment of its pathway.

1. S-Adenosyl-L-methionine:thiopurine S-methyltransferase
   amet + Thiopurine <-> S-Adenosyl-L-homocysteine + Thiopurine S-methylether  (cytosol)

2. S-Adenosyl-L-methionine:thiopurine S-methyltransferase
   amet + Thiopurine <-> S-Adenosyl-L-homocysteine + Thiopurine S-methylether  (cytosol)

3. 6-methylthiopurine 5'-monophosphate ribonucleotide:diphosphate
   prpp + Thiopurine S-methylether <-> Diphosphate + 6-Methylthioinosine-5'-monophosphate  (cytosol)

4. S-adenosyl-L-methionine:6-thioinosine 5'-monophosphate
   amet + 6-Thioinosine 5'-monophosphate <-> S-Adenosyl-L-homocysteine + 6-Methylthioinosine-5'-monophosphate  (cytosol)

5. S-adenosyl-L-methionine:6-thioguanosine monophosphate
   amet + 6-Thioguanosine monophosphate <-> S-Adenosyl-L-homocysteine + 6-Methylthioguanosine monophosphate  (cytosol)

6. capecitabine hydrolase
   H2O + Capecitabine <-> CO2 + 5'-Deoxy-5-fluorocytidine + 1-Pentanol  (cytosol)

7. 5'-deoxy-5-fluorocytidine aminohydrolase
   H2O + 5'-Deoxy-5-fluorocytidine <-> NH3 + Doxifluridine  (cytosol)

8. 5'-deoxy-5-fluorouridine:phosphate deoxy-alpha-D-ribosyltransferase
   Phosphate + Doxifluridine <-> 5-FU + 5-Deoxyribose-1-phosphate  (cytosol)

9. rxn12024
   O2 + Reduced flavoprotein + Tegafur <-> H2O + Oxidized flavoprotein + 5-FU + Succindialdehyde  (cytosol)

10. rxn12029
   2 O2 + 2 Reduced flavoprotein + Irinotecan <-> 2 H2O + 2 Oxidized flavoprotein + NPC + Glutaral  (cytosol)

11. rxn12030
   H2O + NPC <-> SN-38 + 4-Amino-1-piperidinecarboxylic acid  (cytosol)

12. rxn12028
   H2O + Irinotecan <-> SN-38 + 1,4'-Bipiperidine-1'-carboxylic acid  (cytosol)

13. rxn11787
   UDP-D-glucuronate + SN-38 <-> UDP C9H11N2O12P2 + SN-38G  (cytosol)

14. SN38 glucuronide glucuronosohydrolase
   H2O + SN-38G <-> D-Glucuronate + SN-38  (cytosol)

15. 5,6-dihydro-5-fluorouracil:NADP+ 5-oxidoreductase
   H+ + Nicotinamide adenine dinucleotide phosphate - reduced + 5-FU <-> Nicotinamide adenine dinucleotide phosphate + 5-Fluorodihydrouracil  (cytosol)

16. 5,6-dihydro-5-fluorouracil amidohydrolase
   H2O + 5-Fluorodihydrouracil <-> 2-Fluoro-3-ureidopropionic acid  (cytosol)

17. alpha-fluoro-beta-ureidopropionic acid amidohydrolase
   H2O + 2-Fluoro-3-ureidopropionic acid <-> CO2 + NH3 + alpha-Fluoro-beta-alanine  (cytosol)

18. 5-fluorouridine:phosphate alpha-D-ribosyltransferase
   Ribose 1-phosphate + 5-FU <-> Phosphate + 5-Fluorouridine  (cytosol)

19. ATP:5-fluorouridine 5'-phosphotransferase
   ATP C10H12N5O13P3 + 5-Fluorouridine <-> ADP C10H12N5O10P2 + 5-Fluorouridine monophosphate  (cytosol)

20. 5-fluorouridine monophosphate:diphosphate
   prpp + 5-FU <-> Diphosphate + 5-Fluorouridine monophosphate  (cytosol)

21. 5-fluorodeoxyuridine:phosphate deoxy-alpha-D-ribosyltransferase
   2-Deoxy-D-ribose 1-phosphate + 5-FU <-> Phosphate + Floxuridine  (cytosol)

22. ATP:5-fluorodeoxyuridine 5'-phosphotransferase
   ATP C10H12N5O13P3 + Floxuridine <-> ADP C10H12N5O10P2 + 5-Fluorodeoxyuridine monophosphate  (cytosol)

23. rxn11762
   Azathioprine <-> Thiopurine + 1-Methyl-4-nitroimidazole  (cytosol)

24. 6-mercaptopurin:oxygen oxidoreductase
   2 H2O + 2 O2 + Thiopurine <-> 2 h2o2 + 6-Thiourate  (cytosol)

25. 6-thioinosine 5'-monophosphate:diphosphate
   prpp + Thiopurine <-> Diphosphate + 6-Thioinosine 5'-monophosphate  (cytosol)

26. 6-thioinosine 5'-monophosphate:NAD+ oxidoreductase
   H2O + Nicotinamide adenine dinucleotide + 6-Thioinosine 5'-monophosphate <-> H+ + Nicotinamide adenine dinucleotide - reduced + 6-Thioxanthine 5'-monophosphate  (cytosol)

27. 6-thioxanthine 5'-monophosphate:L-glutamine amido-ligase
   H2O + ATP C10H12N5O13P3 + L-Glutamine + 6-Thioxanthine 5'-monophosphate <-> Diphosphate + glu-L + AMP C10H12N5O7P + 6-Thioguanosine monophosphate  (cytosol)

28. 6-thioguanosine monophosphate:diphosphate
   prpp + Thioguanine <-> Diphosphate + 6-Thioguanosine monophosphate  (cytosol)

29. rxn12025
   ATP C10H12N5O13P3 + 6-Thioinosine 5'-monophosphate <-> ADP C10H12N5O10P2 + 6-Thioinosine-5'-diphosphate  (cytosol)

30. rxn12026
   ATP C10H12N5O13P3 + 6-Thioinosine-5'-diphosphate <-> ADP C10H12N5O10P2 + 6-Thioinosine-5'-triphosphate  (cytosol)

31. inosine triphosphate pyrophosphatase
   H2O + 6-Thioinosine-5'-triphosphate <-> Diphosphate + 6-Thioinosine 5'-monophosphate  (cytosol)

32. acetyl-CoA: isoniazid N-acetyltransferase
   Acetyl-CoA + Isoniazid <-> Coenzyme A + N-Acetylisoniazid  (cytosol)

33. rxn11777
   H2O + N-Acetylisoniazid <-> Acetylhydrazine + Isonicotinic acid  (cytosol)

34. rxn11779
   H2O + Isoniazid <-> Hydrazine + Isonicotinic acid  (cytosol)

35. rxn11780
   gly + Isonicotinic acid <-> Isonicotinylglycine  (cytosol)

36. acetyl-CoA:acetylhydrazine N-acetyltransferase
   Acetyl-CoA + Acetylhydrazine <-> Coenzyme A + Diacetylhydrazine  (cytosol)

37. rxn11781
   pyr + Isoniazid <-> H2O + Isoniazid pyruvate  (cytosol)

38. rxn11782
   akg + Isoniazid <-> H2O + Isoniazid alpha-ketoglutaric acid  (cytosol)

39. rxn11784
   Irinotecan <-> APC  (cytosol)